RNA polymerase - Chlamydia trachomatis F/SotonF3
KEGG pathway ctrf03020
Organism: Chlamydia trachomatis F/SotonF3 (Prokaryotes > Bacteria > Chlamydiota > Chlamydia)
Projected from a reference pathway through KEGG orthologs, so not all of it need apply to this organism.
Only part of this genome's gene assignments is listed here.
Class: Genetic Information Processing > Transcription

## Genes
- SOTONF3_00538: DNA-directed RNA polymerase subunit alpha [K03040; EC 2.7.7.6]
- SOTONF3_00324: DNA-directed RNA polymerase subunit beta [K03043; EC 2.7.7.6]
- SOTONF3_00323: DNA-directed RNA polymerase subunit beta' [K03046; EC 2.7.7.6]
